Nucleotide excision repair - Microbacterium sp. XT11
KEGG pathway mix03420
Organism: Microbacterium sp. XT11 (Prokaryotes > Bacteria > Actinomycetota > Microbacterium)
Derived from the reference map by orthology, which does not show that the pathway is active here.
Only part of this genome's gene assignments is listed here.
Class: Genetic Information Processing > Replication and repair

Genes
  AB663_002508: DNA polymerase I [K02335; EC 2.7.7.7]
  AB663_001654: ATP-dependent DNA helicase II [K03657; EC 5.6.2.4]
  AB663_001981: hypothetical protein [K03657; EC 5.6.2.4]
  AB663_003345: helicase [K10843; EC 5.6.2.4]
